ecMouseGEM (ecModels, model): Transport reactions (part 8 of 34)
Organism: an organism that the file does not name
8332 reactions and 580 genes.

- ATP [cytosol] + H2O [cytosol] + urate [cytosol] → ADP [cytosol] + H+ [cytosol] + Pi [cytosol] + urate [extracellular]. MA-R05446, encoded by Abcc4.
- urate [extracellular] → urate [cytosol]. MA-R09198, encoded by Slc2a9.
- prostaglandin I2 [extracellular] → prostaglandin I2 [cytosol]. (reversible), encoded by Slc22a19.
- 2 chloride [extracellular] + HCO3- [cytosol] → 2 chloride [cytosol] + HCO3- [extracellular]. MA-R06532, encoded by Slc26a6 or Slc4a10 or Slc4a8.
- chloride [extracellular] + 2 HCO3- [cytosol] → chloride [cytosol] + 2 HCO3- [extracellular]. MA-R06534, encoded by Slc26a2 or Slc26a7 or Slc26a8 or Slc26a9.
- estradiol-17beta 3-glucuronide [extracellular] + HCO3- [cytosol] → estradiol-17beta 3-glucuronide [cytosol] + HCO3- [extracellular]. MA-R07651, encoded by Slco1a4 or Slco1b2 or Slco1c1 or Slco4a1.
- ATP [cytosol] + estradiol-17beta 3-glucuronide [cytosol] + H2O [cytosol] → ADP [cytosol] + estradiol-17beta 3-glucuronide [extracellular] + H+ [cytosol] + Pi [cytosol]. MA-R07650, encoded by Abcc4.
- ATP [cytosol] + estradiol-17beta 3-glucuronide [extracellular] + H2O [cytosol] + 5.2214e-06 prot_Q8K440 [cytosol] → ADP [cytosol] + estradiol-17beta 3-glucuronide [cytosol] + H+ [cytosol] + Pi [cytosol]. 17Beta-Estradiol 3-Glucosiduronic Acid Transport by ABCa8 (No1), encoded by Abca8b.
- estradiol-17beta 3-glucuronide [cytosol] → estradiol-17beta 3-glucuronide [endoplasmic reticulum]. MA-R07649, encoded by Slco1a4 or Slco1b2 or Slco1c1 or Slco4a1.
- estradiol-17beta 3-glucuronide [endoplasmic reticulum] → estradiol-17beta 3-glucuronide [cytosol]. (reversible), encoded by Slco1a4 or Slco1b2 or Slco1c1 or Slco4a1.
- 2 HCO3- [cytosol] + oxalate [extracellular] → 2 HCO3- [extracellular] + oxalate [cytosol]. MA-R07902, encoded by Slc26a1 or Slc26a2 or Slc26a3.
- 2 chloride [extracellular] + oxalate [cytosol] → 2 chloride [cytosol] + oxalate [extracellular]. MA-R06531, encoded by Slc26a6.
- oxalate [cytosol] + 2 sulfate [extracellular] → oxalate [extracellular] + 2 sulfate [cytosol]. MA-R08736, encoded by Slc26a6.
- 2 ATP [cytosol] + 2 H2O [cytosol] + sulfate [cytosol] → 2 ADP [cytosol] + 2 H+ [cytosol] + 2 Pi [cytosol] + sulfate [extracellular]. MA-R01913, no gene assigned.
- 2 Na+ [extracellular] + sulfate [extracellular] → 2 Na+ [cytosol] + sulfate [cytosol]. MA-R07699, encoded by Slc13a1 or Slc13a4.
- chloride [extracellular] + 2 sulfate [cytosol] → chloride [cytosol] + 2 sulfate [extracellular]. MA-R06530, encoded by Slc26a6.
- 3 Na+ [extracellular] + sulfate [extracellular] → 3 Na+ [cytosol] + sulfate [cytosol]. MA-R07700, encoded by Slc13a1.
- sulfate [cytosol] → sulfate [lysosome]. MA-R07770, no gene assigned.
- sulfate [lysosome] → sulfate [cytosol]. (reversible), no gene assigned.
- ATP [cytosol] + H2O [cytosol] + sulfate [cytosol] → ADP [cytosol] + H+ [cytosol] + Pi [cytosol] + sulfate [extracellular]. Active Transport (EC 4.1.3.6), no gene assigned.
- 2 H+ [extracellular] + sulfate [extracellular] → 2 H+ [cytosol] + sulfate [cytosol]. MA-R09590, encoded by Slc26a1 or Slc26a2.
- sulfate [cytosol] + 5-hydroxyindoleacetate [extracellular] → 5-hydroxyindoleacetate [cytosol] + sulfate [extracellular]. Transport of 5-Hydroxyindoleacetate, encoded by Slc4a1.
- 5-hydroxyindoleacetate [cytosol] + sulfate [extracellular] → sulfate [cytosol] + 5-hydroxyindoleacetate [extracellular]. Transport of 5-Hydroxyindoleacetate (reversible), encoded by Slc4a1.
- sulfate [cytosol] + quinolinate [extracellular] → quinolinate [cytosol] + sulfate [extracellular]. Transport of Quinolinic Acid, encoded by Slc22a6.
- quinolinate [cytosol] + sulfate [extracellular] → sulfate [cytosol] + quinolinate [extracellular]. Transport of Quinolinic Acid (reversible), encoded by Slc22a6.
- succinate [mitochondria] + sulfate [cytosol] → succinate [cytosol] + sulfate [mitochondria]. (reversible), encoded by Slc25a10.
- Pi [mitochondria] + succinate [cytosol] → Pi [cytosol] + succinate [mitochondria]. MA-R04862, encoded by Slc25a10.
- fumarate [cytosol] + succinate [mitochondria] → fumarate [mitochondria] + succinate [cytosol]. MA-R04854, encoded by Slc25a10.
- fumarate [mitochondria] + succinate [cytosol] → fumarate [cytosol] + succinate [mitochondria]. (reversible), encoded by Slc25a10.
- fumarate [cytosol] + Pi [mitochondria] → fumarate [mitochondria] + Pi [cytosol]. MA-R03971, encoded by Slc25a10.
- fumarate [mitochondria] + malate [cytosol] → fumarate [cytosol] + malate [mitochondria]. (reversible), encoded by Slc25a11.
- fumarate [cytosol] + malate [mitochondria] → fumarate [mitochondria] + malate [cytosol]. MA-R04855, encoded by Slc25a11.
- fumarate [mitochondria] + thiosulfate [cytosol] → fumarate [cytosol] + thiosulfate [mitochondria]. (reversible), encoded by Slc25a10.
- fumarate [cytosol] + thiosulfate [mitochondria] → fumarate [mitochondria] + thiosulfate [cytosol]. MA-R06521, encoded by Slc25a10.
- fumarate [mitochondria] + sulfite [cytosol] → fumarate [cytosol] + sulfite [mitochondria]. (reversible), encoded by Slc25a10.
- fumarate [cytosol] + sulfite [mitochondria] → fumarate [mitochondria] + sulfite [cytosol]. MA-R08741, encoded by Slc25a10.
- fumarate [mitochondria] + sulfate [cytosol] → fumarate [cytosol] + sulfate [mitochondria]. (reversible), encoded by Slc25a10.
- fumarate [cytosol] + sulfate [mitochondria] → fumarate [mitochondria] + sulfate [cytosol]. MA-R08742, encoded by Slc25a10.
- malate [mitochondria] + sulfate [cytosol] → malate [cytosol] + sulfate [mitochondria]. (reversible), encoded by Slc25a10.
- malate [cytosol] + Pi [mitochondria] → malate [mitochondria] + Pi [cytosol]. MA-R04865, encoded by Slc25a10.
- malate [mitochondria] + OAA [cytosol] → malate [cytosol] + OAA [mitochondria]. MA-R03949, no gene assigned.
- malate [cytosol] + sulfate [mitochondria] → malate [mitochondria] + sulfate [cytosol]. MA-R04867, encoded by Slc25a10.
- H+ [cytosol] + isocitrate [cytosol] + malate [mitochondria] → H+ [mitochondria] + isocitrate [mitochondria] + malate [cytosol]. MA-R06291, encoded by Slc25a1.
- citrate [cytosol] + isocitrate [mitochondria] → citrate [mitochondria] + isocitrate [cytosol]. MA-R04972, encoded by Slc25a1.
- citrate [mitochondria] + H+ [mitochondria] + malate [cytosol] → citrate [cytosol] + H+ [cytosol] + malate [mitochondria]. MA-R04964, encoded by Slc25a1.
- citrate [cytosol] + H+ [cytosol] + succinate [mitochondria] → citrate [mitochondria] + H+ [mitochondria] + succinate [cytosol]. MA-R06287, encoded by Slc25a1.
- citrate [mitochondria] + PEP [cytosol] → citrate [cytosol] + PEP [mitochondria]. MA-R04971, encoded by Slc25a1.
- citrate [cytosol] + H+ [cytosol] + oxalate [mitochondria] → citrate [mitochondria] + H+ [mitochondria] + oxalate [cytosol]. MA-R06288, encoded by Slc25a1.
- citrate [mitochondria] → citrate [cytosol]. MA-R04957, no gene assigned.
- citrate [cytosol] + malate [mitochondria] → citrate [mitochondria] + malate [cytosol]. Citrate Transport, Mitochondrial (EC 4.2.1.56), encoded by Slc25a1.
- cis-aconitate [cytosol] + citrate [mitochondria] → cis-aconitate [mitochondria] + citrate [cytosol]. MA-R06276, encoded by Slc25a1.
- cis-aconitate [mitochondria] + PEP [cytosol] → cis-aconitate [cytosol] + PEP [mitochondria]. MA-R06298, encoded by Slc25a1.
- cis-aconitate [cytosol] + isocitrate [mitochondria] → cis-aconitate [mitochondria] + isocitrate [cytosol]. MA-R06277, encoded by Slc25a1.
- cis-aconitate [mitochondria] + succinate [cytosol] → cis-aconitate [cytosol] + succinate [mitochondria]. Mitochondrial Carrier (Mc) Tcdb:2.A.29.7.2, encoded by Slc25a1.
- cis-aconitate [cytosol] + H+ [cytosol] + succinate [mitochondria] → cis-aconitate [mitochondria] + H+ [mitochondria] + succinate [cytosol]. MA-R06294, encoded by Slc25a1.
- cis-aconitate [mitochondria] + malate [cytosol] → cis-aconitate [cytosol] + malate [mitochondria]. Mitochondrial Carrier (Mc) Tcdb:2.A.29.7.2, encoded by Slc25a1.
- cis-aconitate [cytosol] + H+ [cytosol] + malate [mitochondria] → cis-aconitate [mitochondria] + H+ [mitochondria] + malate [cytosol]. MA-R06295, encoded by Slc25a1.
- cis-aconitate [mitochondria] + oxalate [cytosol] → cis-aconitate [cytosol] + oxalate [mitochondria]. Mitochondrial Carrier (Mc) Tcdb:2.A.29.7.2, encoded by Slc25a1.
- cis-aconitate [cytosol] + H+ [cytosol] + oxalate [mitochondria] → cis-aconitate [mitochondria] + H+ [mitochondria] + oxalate [cytosol]. MA-R06296, encoded by Slc25a1.
- cis-aconitate [mitochondria] + citrate [cytosol] → cis-aconitate [cytosol] + citrate [mitochondria]. (reversible), encoded by Slc25a1.
- cis-aconitate [cytosol] + 3 Na+ [cytosol] → 3 Na+ [extracellular] + cis-aconitate [extracellular]. Transport of Cis-Aconitate, Extracellular, no gene assigned.
- 3 Na+ [extracellular] + cis-aconitate [extracellular] → cis-aconitate [cytosol] + 3 Na+ [cytosol]. Transport of Cis-Aconitate, Extracellular (reversible), no gene assigned.
- cis-aconitate [cytosol] + PEP [mitochondria] → cis-aconitate [mitochondria] + PEP [cytosol]. (reversible), encoded by Slc25a1.
- cis-aconitate [mitochondria] + isocitrate [cytosol] → cis-aconitate [cytosol] + isocitrate [mitochondria]. (reversible), encoded by Slc25a1.
- AKG [mitochondria] + cis-aconitate [cytosol] → AKG [cytosol] + cis-aconitate [mitochondria]. Mitochondrial Carrier (Mc) Tcdb:2.A.29.7.2 (reversible), encoded by Slc25a1.
- cis-aconitate [cytosol] + succinate [mitochondria] → cis-aconitate [mitochondria] + succinate [cytosol]. Mitochondrial Carrier (Mc) Tcdb:2.A.29.7.2 (reversible), encoded by Slc25a1.
- succinate [cytosol] + sulfate [mitochondria] → succinate [mitochondria] + sulfate [cytosol]. MA-R04863, encoded by Slc25a10.
- H+ [cytosol] + isocitrate [cytosol] + succinate [mitochondria] → H+ [mitochondria] + isocitrate [mitochondria] + succinate [cytosol]. MA-R06290, encoded by Slc25a1.
- isocitrate [mitochondria] + PEP [cytosol] → isocitrate [cytosol] + PEP [mitochondria]. MA-R06297, encoded by Slc25a1.
- H+ [cytosol] + isocitrate [cytosol] + oxalate [mitochondria] → H+ [mitochondria] + isocitrate [mitochondria] + oxalate [cytosol]. MA-R06292, encoded by Slc25a1.
- isocitrate [mitochondria] + malate [cytosol] → isocitrate [cytosol] + malate [mitochondria]. Mitochondrial Carrier (Mc) Tcdb:2.A.29.7.2, encoded by Slc25a1.
- isocitrate [cytosol] → isocitrate [peroxisome]. MA-R06986, no gene assigned.
- isocitrate [peroxisome] → isocitrate [cytosol]. (reversible), no gene assigned.
- citrate [mitochondria] + isocitrate [cytosol] → citrate [cytosol] + isocitrate [mitochondria]. (reversible), encoded by Slc25a1.
- citrate [cytosol] + succinate [mitochondria] → citrate [mitochondria] + succinate [cytosol]. Mitochondrial Carrier (Mc) Tcdb:2.A.29.7.2, encoded by Slc25a1.
- citrate [mitochondria] + oxalate [cytosol] → citrate [cytosol] + oxalate [mitochondria]. Mitochondrial Carrier (Mc) Tcdb:2.A.29.7.2, encoded by Slc25a1.
- citrate [cytosol] + PEP [mitochondria] → citrate [mitochondria] + PEP [cytosol]. (reversible), encoded by Slc25a1.
- citrate [mitochondria] + malate [cytosol] → citrate [cytosol] + malate [mitochondria]. Citrate Transport, Mitochondrial (reversible) (EC 4.2.1.56), encoded by Slc25a1.
- citrate [cytosol] + oxalate [mitochondria] → citrate [mitochondria] + oxalate [cytosol]. Mitochondrial Carrier (Mc) Tcdb:2.A.29.7.2 (reversible), encoded by Slc25a1.
- citrate [mitochondria] + succinate [cytosol] → citrate [cytosol] + succinate [mitochondria]. Mitochondrial Carrier (Mc) Tcdb:2.A.29.7.2 (reversible), encoded by Slc25a1.
- succinate [mitochondria] + sulfite [cytosol] → succinate [cytosol] + sulfite [mitochondria]. (reversible), encoded by Slc25a10.
- succinate [cytosol] + sulfite [mitochondria] → succinate [mitochondria] + sulfite [cytosol]. MA-R04864, encoded by Slc25a10.
- isocitrate [cytosol] + succinate [mitochondria] → isocitrate [mitochondria] + succinate [cytosol]. Mitochondrial Carrier (Mc) Tcdb:2.A.29.7.2 (reversible), encoded by Slc25a1.
- isocitrate [mitochondria] + succinate [cytosol] → isocitrate [cytosol] + succinate [mitochondria]. Mitochondrial Carrier (Mc) Tcdb:2.A.29.7.2, encoded by Slc25a1.
- isocitrate [cytosol] + PEP [mitochondria] → isocitrate [mitochondria] + PEP [cytosol]. (reversible), encoded by Slc25a1.
- isocitrate [mitochondria] + oxalate [cytosol] → isocitrate [cytosol] + oxalate [mitochondria]. Mitochondrial Carrier (Mc) Tcdb:2.A.29.7.2, encoded by Slc25a1.
- isocitrate [cytosol] + malate [mitochondria] → isocitrate [mitochondria] + malate [cytosol]. Mitochondrial Carrier (Mc) Tcdb:2.A.29.7.2 (reversible), encoded by Slc25a1.
- malate [cytosol] + sulfite [mitochondria] → malate [mitochondria] + sulfite [cytosol]. MA-R04868, encoded by Slc25a10.
- malate [mitochondria] + sulfite [cytosol] → malate [cytosol] + sulfite [mitochondria]. (reversible), encoded by Slc25a10.
- malate [cytosol] + thiosulfate [mitochondria] → malate [mitochondria] + thiosulfate [cytosol]. MA-R06522, encoded by Slc25a10.
- malate [mitochondria] + thiosulfate [cytosol] → malate [cytosol] + thiosulfate [mitochondria]. (reversible), encoded by Slc25a10.
- malate [cytosol] → malate [peroxisome]. Transport Reaction for Malate (reversible), no gene assigned.
- malate [peroxisome] → malate [cytosol]. Transport Reaction for Malate, no gene assigned.
- malate [cytosol] → malate [extracellular]. Transport of L-Malate (reversible), no gene assigned.
- malate [extracellular] → malate [cytosol]. Transport of L-Malate, no gene assigned.
- cis-aconitate [cytosol] + malate [mitochondria] → cis-aconitate [mitochondria] + malate [cytosol]. Mitochondrial Carrier (Mc) Tcdb:2.A.29.7.2 (reversible), encoded by Slc25a1.
- thiosulfate [cytosol] + methylmalonate [extracellular] → methylmalonate [cytosol] + thiosulfate [extracellular]. Transport of Methylmalonate, Antiport with Thio-Sulphate (reversible), no gene assigned.
- methylmalonate [cytosol] → methylmalonate [mitochondria]. MA-R03789, no gene assigned.
- methylmalonate [mitochondria] → methylmalonate [cytosol]. (reversible), no gene assigned.
- methylmalonate [cytosol] + sulfite [extracellular] → sulfite [cytosol] + methylmalonate [extracellular]. Transport of Methylmalonate, Antiport with Sulphite, no gene assigned.
- sulfite [cytosol] + methylmalonate [extracellular] → methylmalonate [cytosol] + sulfite [extracellular]. Transport of Methylmalonate, Antiport with Sulphite (reversible), no gene assigned.
- methylmalonate [cytosol] + sulfate [extracellular] → sulfate [cytosol] + methylmalonate [extracellular]. Transport of Methylmalonate, Antiport with Sulphate, no gene assigned.
- sulfate [cytosol] + methylmalonate [extracellular] → methylmalonate [cytosol] + sulfate [extracellular]. Transport of Methylmalonate, Antiport with Sulphate (reversible), no gene assigned.
- methylmalonate [cytosol] + thiosulfate [extracellular] → thiosulfate [cytosol] + methylmalonate [extracellular]. Transport of Methylmalonate, Antiport with Thio-Sulphate, no gene assigned.
- Pi [cytosol] + methylmalonate [extracellular] → methylmalonate [cytosol] + Pi [extracellular]. Transport of Methylmalonate, Antiport with Phsophate (reversible), no gene assigned.
- methylmalonate [cytosol] + Pi [extracellular] → Pi [cytosol] + methylmalonate [extracellular]. Transport of Methylmalonate, Antiport with Phsophate, no gene assigned.
- malonate [mitochondria] + sulfate [cytosol] → malonate [cytosol] + sulfate [mitochondria]. (reversible), encoded by Slc25a10.
- malonate [cytosol] → malonate [extracellular]. MA-R07903, no gene assigned.
- malonate [extracellular] → malonate [cytosol]. (reversible), no gene assigned.
- malonate [cytosol] + Pi [mitochondria] → malonate [mitochondria] + Pi [cytosol]. MA-R04870, encoded by Slc25a10.
- malonate [mitochondria] + sulfite [cytosol] → malonate [cytosol] + sulfite [mitochondria]. (reversible), encoded by Slc25a10.
- malonate [cytosol] + sulfate [mitochondria] → malonate [mitochondria] + sulfate [cytosol]. MA-R04871, encoded by Slc25a10.
- sulfate [cytosol] → sulfate [endoplasmic reticulum]. (reversible), no gene assigned.
- sulfate [endoplasmic reticulum] → sulfate [cytosol]. MA-R09626, no gene assigned.
- malonate [cytosol] + sulfite [mitochondria] → malonate [mitochondria] + sulfite [cytosol]. MA-R04872, encoded by Slc25a10.
- Na+ [cytosol] + sulfite [cytosol] → Na+ [extracellular] + sulfite [extracellular]. MA-R03951, no gene assigned.
- Na+ [extracellular] + sulfite [extracellular] → Na+ [cytosol] + sulfite [cytosol]. (reversible), no gene assigned.
- 2 ferricytochrome C [mitochondria] + H2O [cytosol] + sulfite [cytosol] + 9.8853e-06 prot_Q8R086 [cytosol] → 2 ferrocytochrome C [mitochondria] + 2 H+ [cytosol] + sulfate [cytosol]. (No1), encoded by Suox.
- chloride [extracellular] + malonate [cytosol] → chloride [cytosol] + malonate [extracellular]. Malonate Transport, Antiport with Chloride, no gene assigned.
- HCO3- [cytosol] + malonate [extracellular] → HCO3- [extracellular] + malonate [cytosol]. Malonate Transport, Antiport with Bicarbonate (reversible), no gene assigned.
- 3 Na+ [extracellular] + thiosulfate [extracellular] → 3 Na+ [cytosol] + thiosulfate [cytosol]. MA-R08853, encoded by Slc13a1.
- isocitrate [cytosol] + oxalate [mitochondria] → isocitrate [mitochondria] + oxalate [cytosol]. Mitochondrial Carrier (Mc) Tcdb:2.A.29.7.2 (reversible), encoded by Slc25a1.
- oxalate [cytosol] + Pi [mitochondria] → oxalate [mitochondria] + Pi [cytosol]. MA-R06331, encoded by Slc25a10.
- cis-aconitate [cytosol] + oxalate [mitochondria] → cis-aconitate [mitochondria] + oxalate [cytosol]. Mitochondrial Carrier (Mc) Tcdb:2.A.29.7.2 (reversible), encoded by Slc25a1.
- isocitrate [cytosol] → isocitrate [extracellular]. Transport of Isocitrate (reversible), no gene assigned.
- isocitrate [extracellular] → isocitrate [cytosol]. Transport of Isocitrate, no gene assigned.
- succinate [cytosol] → succinate [peroxisome]. MA-R06987, no gene assigned.
- succinate [peroxisome] → succinate [cytosol]. (reversible), no gene assigned.
- fumarate [cytosol] → fumarate [extracellular]. Transport of Fumarate (reversible), no gene assigned.
- fumarate [extracellular] → fumarate [cytosol]. Transport of Fumarate, no gene assigned.
- 2 HCO3- [cytosol] + Na+ [cytosol] → 2 HCO3- [extracellular] + Na+ [extracellular]. MA-R08076, encoded by Slc4a4 or Slc4a5 or Slc4a7 or Slc4a9.
- 3 HCO3- [cytosol] + Na+ [cytosol] → 3 HCO3- [extracellular] + Na+ [extracellular]. MA-R08077, encoded by Slc4a4 or Slc4a5 or Slc4a7 or Slc4a9.
- HCO3- [cytosol] + leukotriene C4 [extracellular] → HCO3- [extracellular] + leukotriene C4 [cytosol]. MA-R08551, encoded by Slco1b2.
- leukotriene C4 [cytosol] + 2.9551e-10 prot_O35379 [cytosol] → leukotriene C4 [extracellular]. (No1), encoded by Abcc1.
- ATP [cytosol] + H2O [cytosol] + leukotriene C4 [extracellular] + 5.2214e-06 prot_Q8K440 [cytosol] → ADP [cytosol] + H+ [cytosol] + leukotriene C4 [cytosol] + Pi [cytosol]. Leukotriene Transport by ABCa8 (No1), encoded by Abca8b.
- bilirubin [extracellular] + HCO3- [cytosol] → bilirubin [cytosol] + HCO3- [extracellular]. MA-R08635, encoded by Slco1b2.
- cholate [extracellular] + HCO3- [cytosol] → cholate [cytosol] + HCO3- [extracellular]. MA-R08659, encoded by Slco1a4 or Slco1b2.
- cholate [cytosol] → cholate [endoplasmic reticulum]. MA-R01850, no gene assigned.
- cholate [endoplasmic reticulum] → cholate [cytosol]. (reversible), no gene assigned.
- ATP + cholate + H2O → pmet_MA-R08658 in the cytosol. (arm), encoded by Abcb11 or Abcc3.
- 5.2214e-06 prot_Q9QY30 [cytosol] + pmet_MA-R08658 [cytosol] → ADP [cytosol] + cholate [extracellular] + H+ [cytosol] + Pi [cytosol]. (No1), encoded by Abcb11.
- cholate [extracellular] + 2 Na+ [extracellular] → cholate [cytosol] + 2 Na+ [cytosol]. MA-R08660, encoded by Slc10a1 or Slc10a2.
- 5.2214e-06 prot_B2RX12 [cytosol] + pmet_MA-R08658 [cytosol] → ADP [cytosol] + cholate [extracellular] + H+ [cytosol] + Pi [cytosol]. (No2), encoded by Abcc3.
- dehydroepiandrosterone sulfate [extracellular] + HCO3- [cytosol] → dehydroepiandrosterone sulfate [cytosol] + HCO3- [extracellular]. MA-R08847, encoded by Slco1a4 or Slco1b2 or Slco2b1.
- glycocholate [extracellular] + HCO3- [cytosol] → glycocholate [cytosol] + HCO3- [extracellular]. MA-R08879, encoded by Slco1a4 or Slco1b2.
- glycocholate [cytosol] + lepidimoide [cytosol] → glycocholate [extracellular] + lepidimoide [extracellular]. MA-R01852, encoded by Slc10a1.
- glycocholate [extracellular] → glycocholate [cytosol]. Bile Acid Intracellular Transport (EC 2.4.1.88), no gene assigned.
- glycocholate [cytosol] → glycocholate [extracellular]. Bile Acid Intracellular Transport (reversible) (EC 2.4.1.88), no gene assigned.
- glycocholate [extracellular] + lepidimoide [extracellular] → glycocholate [cytosol] + lepidimoide [cytosol]. (reversible), encoded by Slc10a1.
- glycocholate [cytosol] → glycocholate [peroxisome]. Bile Acid Intracellular Transport (reversible), no gene assigned.
- glycocholate [peroxisome] → glycocholate [cytosol]. Bile Acid Intracellular Transport, no gene assigned.
- glycochenodeoxycholate [cytosol] + lepidimoide [cytosol] → glycochenodeoxycholate [extracellular] + lepidimoide [extracellular]. MA-R01859, no gene assigned.
- glycochenodeoxycholate [extracellular] → glycochenodeoxycholate [cytosol]. Bile Acid Intracellular Transport (EC 1.14.19.1), no gene assigned.
- glycochenodeoxycholate [cytosol] → glycochenodeoxycholate [extracellular]. Bile Acid Intracellular Transport (reversible) (EC 1.14.19.1), no gene assigned.
- glycochenodeoxycholate [extracellular] + lepidimoide [extracellular] → glycochenodeoxycholate [cytosol] + lepidimoide [cytosol]. (reversible), no gene assigned.
- glycochenodeoxycholate [cytosol] → glycochenodeoxycholate [peroxisome]. Bile Acid Intracellular Transport (reversible) (EC 1.14.19.1), no gene assigned.
- glycochenodeoxycholate [peroxisome] → glycochenodeoxycholate [cytosol]. Bile Acid Intracellular Transport (EC 1.14.19.1), no gene assigned.
- HCO3- [cytosol] + prostaglandin D2 [extracellular] → HCO3- [extracellular] + prostaglandin D2 [cytosol]. MA-R08932, encoded by Slco2a1.
- prostaglandin D2 [cytosol] → prostaglandin D2 [endoplasmic reticulum]. MA-R01331, no gene assigned.
- prostaglandin D2 [endoplasmic reticulum] → prostaglandin D2 [cytosol]. (reversible), no gene assigned.
- HCO3- [cytosol] + prostaglandin E1 [extracellular] → HCO3- [extracellular] + prostaglandin E1 [cytosol]. MA-R08933, encoded by Slco2a1.
- ATP [cytosol] + H2O [cytosol] + prostaglandin E1 [cytosol] → ADP [cytosol] + H+ [cytosol] + Pi [cytosol] + prostaglandin E1 [extracellular]. MA-R08934, encoded by Abcc4.
- prostaglandin E1 [extracellular] → prostaglandin E1 [cytosol]. MA-R06268, encoded by Slco2a1 or Slco3a1.
- HCO3- [cytosol] + prostaglandin H2 [extracellular] → HCO3- [extracellular] + prostaglandin H2 [cytosol]. MA-R08936, encoded by Slco2a1.
- prostaglandin H2 [cytosol] → prostaglandin H2 [extracellular]. MA-R06273, encoded by Slc22a19.
- prostaglandin H2 [extracellular] → prostaglandin H2 [cytosol]. (reversible), encoded by Slc22a19.
- prostaglandin H2 [cytosol] → prostaglandin H2 [endoplasmic reticulum]. MA-R01311, no gene assigned.
- prostaglandin H2 [endoplasmic reticulum] → prostaglandin H2 [cytosol]. (reversible), no gene assigned.
- HCO3- [cytosol] → HCO3- [mitochondria]. Free Diffusion, no gene assigned.
- HCO3- [mitochondria] → HCO3- [cytosol]. Free Diffusion (reversible), no gene assigned.
- glutathionyl-leukotriene C4 [cytosol] + HCO3- [cytosol] + Chenodeoxycholate [extracellular] → glutathionyl-leukotriene C4 [extracellular] + HCO3- [extracellular] + Chenodeoxycholate [cytosol]. Resistance-Nodulation-Cell Division (Rnd) Tcdb:2.A.60.1.14, encoded by Slco1a4.
- Chenodeoxycholate [cytosol] → Chenodeoxycholate [endoplasmic reticulum]. Facilitated Diffusion, no gene assigned.
- Chenodeoxycholate [endoplasmic reticulum] → Chenodeoxycholate [cytosol]. Facilitated Diffusion (reversible), no gene assigned.
- ATP [cytosol] + H2O [cytosol] + Chenodeoxycholate [cytosol] + 5.2214e-06 prot_Q8VI47 [cytosol] → ADP [cytosol] + H+ [cytosol] + Pi [cytosol] + Chenodeoxycholate [extracellular]. ATP-Binding Cassette (ABC) Tcdb:3.A.1.208.2 (No1), encoded by Abcc2.
- 2 Na+ [extracellular] + Chenodeoxycholate [extracellular] → 2 Na+ [cytosol] + Chenodeoxycholate [cytosol]. Glycoside-Pentoside-Hexuronide (Gph):Cation Symporter Tcdb:2.A.28.1.1, encoded by Slc10a1.
- PAPS + Chenodeoxycholate + 0.00013889 prot_P52843 → H+ + PAP + sulfochenodeoxycholate in the cytosol. Formation of Sulfochenodeoxycholate (No1), encoded by Sult2a1.
- ATP + H2O + sulfochenodeoxycholate → pmet_MA-R10454 in the cytosol. Transport of Bile Acid, Sulfochenodeoxycholate, Active Transport (arm), encoded by Abcc2 or Abcc3 or Abcc4 or Abcg2.
- 5.2214e-06 prot_Q8VI47 [cytosol] + pmet_MA-R10454 [cytosol] → ADP [cytosol] + H+ [cytosol] + Pi [cytosol] + sulfochenodeoxycholate [extracellular]. Transport of Bile Acid, Sulfochenodeoxycholate, Active Transport (No1), encoded by Abcc2.
- 2 Na+ [extracellular] + sulfochenodeoxycholate [extracellular] → 2 Na+ [cytosol] + sulfochenodeoxycholate [cytosol]. MA-R05439, encoded by Slc10a1 or Slc10a2.
- HCO3- [cytosol] + sulfochenodeoxycholate [extracellular] → HCO3- [extracellular] + sulfochenodeoxycholate [cytosol]. Chenodeoxycholic acid 3-sulfate transport via bicarbonate countertransport, encoded by Slco1b2.
- 5.2214e-06 prot_B2RX12 [cytosol] + pmet_MA-R10454 [cytosol] → ADP [cytosol] + H+ [cytosol] + Pi [cytosol] + sulfochenodeoxycholate [extracellular]. Transport of Bile Acid, Sulfochenodeoxycholate, Active Transport (No2), encoded by Abcc3.
- 5.2214e-06 prot_Q7TMS5 [cytosol] + pmet_MA-R10454 [cytosol] → ADP [cytosol] + H+ [cytosol] + Pi [cytosol] + sulfochenodeoxycholate [extracellular]. Transport of Bile Acid, Sulfochenodeoxycholate, Active Transport (No3), encoded by Abcg2.
- HCO3- [cytosol] + S-glutathionyl-2-4-dinitrobenzene [cytosol] + Chenodeoxycholate [extracellular] → HCO3- [extracellular] + S-glutathionyl-2-4-dinitrobenzene [extracellular] + Chenodeoxycholate [cytosol]. Resistance-Nodulation-Cell Division (Rnd) Tcdb:2.A.60.1.14, encoded by Slco1a4.
- HCO3- [cytosol] + S-glutathionyl-ethacrynic acid [cytosol] + Chenodeoxycholate [extracellular] → HCO3- [extracellular] + S-glutathionyl-ethacrynic acid [extracellular] + Chenodeoxycholate [cytosol]. Resistance-Nodulation-Cell Division (Rnd) Tcdb:2.A.60.1.14, encoded by Slco1a4.
- GSH [cytosol] + HCO3- [cytosol] + 10-HETE [extracellular] → 10-HETE [cytosol] + GSH [extracellular] + HCO3- [extracellular]. Resistance-Nodulation-Cell Division (Rnd) Tcdb:2.A.60.1.2, encoded by Slco2a1.
- coproporphyrin I [extracellular] + HCO3- [cytosol] → coproporphyrin I [cytosol] + HCO3- [extracellular]. Transport by OATP1B Carriers into Extracellular Space, encoded by Slco1b2.
- coproporphyrin I [cytosol] → coproporphyrin I [extracellular]. MA-R09649, no gene assigned.
- coproporphyrin I [extracellular] → coproporphyrin I [cytosol]. (reversible), no gene assigned.
- ATP [cytosol] + coproporphyrin I [cytosol] + H2O [cytosol] + 5.2214e-06 prot_Q8VI47 [cytosol] → ADP [cytosol] + coproporphyrin I [extracellular] + H+ [cytosol] + Pi [cytosol]. Transport by Atb Binding Cassette Transporter ABCc2 into Extracellular Space (No1), encoded by Abcc2.
- coproporphyrin III [extracellular] + HCO3- [cytosol] → coproporphyrin III [cytosol] + HCO3- [extracellular]. Transport by OATP1B Carriers into Extracellular Space (EC 3.6.3.44), encoded by Slco1b2 or Slco2b1.
- coproporphyrin III [cytosol] → coproporphyrin III [extracellular]. MA-R09650, no gene assigned.
- coproporphyrin III [extracellular] → coproporphyrin III [cytosol]. (reversible), no gene assigned.
- ATP + coproporphyrin III + H2O → pmet_MA-R11799 in the cytosol. Transport by Atb Binding Cassette Transporter ABCc2 into Extracellular Space (arm), encoded by Abcb6 or Abcc2.
- pmet_MA-R11799 [cytosol] + 5.2214e-06 prot_Q9DC29 [cytosol] → ADP [cytosol] + coproporphyrin III [extracellular] + H+ [cytosol] + Pi [cytosol]. Transport by Atb Binding Cassette Transporter ABCc2 into Extracellular Space (No1), encoded by Abcb6.
- 5.2214e-06 prot_Q8VI47 [cytosol] + pmet_MA-R11799 [cytosol] → ADP [cytosol] + coproporphyrin III [extracellular] + H+ [cytosol] + Pi [cytosol]. Transport by Atb Binding Cassette Transporter ABCc2 into Extracellular Space (No2), encoded by Abcc2.
- HCO3- [cytosol] + Taurocholic acid 3-sulfate [extracellular] → HCO3- [extracellular] + Taurocholic acid 3-sulfate [cytosol]. Taurocholic acid 3-sulfate transport via bicarbonate countertransport, encoded by Slco1b2.
- ATP + H2O + Taurocholic acid 3-sulfate → pmet_MA-R12284 in the cytosol. Taurocholic acid 3-sulfate ABC bile acid transporter (arm), encoded by Abcc2 or Abcc3 or Abcc4 or Abcg2.
- 5.2214e-06 prot_Q8VI47 [cytosol] + pmet_MA-R12284 [cytosol] → ADP [cytosol] + H+ [cytosol] + Pi [cytosol] + Taurocholic acid 3-sulfate [extracellular]. Taurocholic acid 3-sulfate ABC bile acid transporter (No1), encoded by Abcc2.
- 5.2214e-06 prot_B2RX12 [cytosol] + pmet_MA-R12284 [cytosol] → ADP [cytosol] + H+ [cytosol] + Pi [cytosol] + Taurocholic acid 3-sulfate [extracellular]. Taurocholic acid 3-sulfate ABC bile acid transporter (No2), encoded by Abcc3.
- 5.2214e-06 prot_Q7TMS5 [cytosol] + pmet_MA-R12284 [cytosol] → ADP [cytosol] + H+ [cytosol] + Pi [cytosol] + Taurocholic acid 3-sulfate [extracellular]. Taurocholic acid 3-sulfate ABC bile acid transporter (No3), encoded by Abcg2.
- HCO3- [cytosol] + Taurochenodeoxycholic acid 3-sulfate [extracellular] → HCO3- [extracellular] + Taurochenodeoxycholic acid 3-sulfate [cytosol]. Taurochenodeoxycholic acid 3-sulfate transport via bicarbonate countertransport, encoded by Slco1b2.
- ATP + H2O + Taurochenodeoxycholic acid 3-sulfate → pmet_MA-R12287 in the cytosol. Taurochenodeoxycholic acid 3-sulfate ABC bile acid transporter (arm), encoded by Abcc2 or Abcc3 or Abcc4 or Abcg2.
- 5.2214e-06 prot_Q8VI47 [cytosol] + pmet_MA-R12287 [cytosol] → ADP [cytosol] + H+ [cytosol] + Pi [cytosol] + Taurochenodeoxycholic acid 3-sulfate [extracellular]. Taurochenodeoxycholic acid 3-sulfate ABC bile acid transporter (No1), encoded by Abcc2.
- 5.2214e-06 prot_B2RX12 [cytosol] + pmet_MA-R12287 [cytosol] → ADP [cytosol] + H+ [cytosol] + Pi [cytosol] + Taurochenodeoxycholic acid 3-sulfate [extracellular]. Taurochenodeoxycholic acid 3-sulfate ABC bile acid transporter (No2), encoded by Abcc3.
- 5.2214e-06 prot_Q7TMS5 [cytosol] + pmet_MA-R12287 [cytosol] → ADP [cytosol] + H+ [cytosol] + Pi [cytosol] + Taurochenodeoxycholic acid 3-sulfate [extracellular]. Taurochenodeoxycholic acid 3-sulfate ABC bile acid transporter (No3), encoded by Abcg2.
- HCO3- [cytosol] + Taurodeoxycholic acid 3-sulfate [extracellular] → HCO3- [extracellular] + Taurodeoxycholic acid 3-sulfate [cytosol]. Taurodeoxycholic acid 3-sulfate transport via bicarbonate countertransport, encoded by Slco1b2.
- ATP + H2O + Taurodeoxycholic acid 3-sulfate → pmet_MA-R12291 in the cytosol. Taurodeoxycholic acid 3-sulfate ABC bile acid transporter (arm), encoded by Abcc2 or Abcc3 or Abcc4 or Abcg2.
- 5.2214e-06 prot_Q8VI47 [cytosol] + pmet_MA-R12291 [cytosol] → ADP [cytosol] + H+ [cytosol] + Pi [cytosol] + Taurodeoxycholic acid 3-sulfate [extracellular]. Taurodeoxycholic acid 3-sulfate ABC bile acid transporter (No1), encoded by Abcc2.
- 5.2214e-06 prot_B2RX12 [cytosol] + pmet_MA-R12291 [cytosol] → ADP [cytosol] + H+ [cytosol] + Pi [cytosol] + Taurodeoxycholic acid 3-sulfate [extracellular]. Taurodeoxycholic acid 3-sulfate ABC bile acid transporter (No2), encoded by Abcc3.
- 5.2214e-06 prot_Q7TMS5 [cytosol] + pmet_MA-R12291 [cytosol] → ADP [cytosol] + H+ [cytosol] + Pi [cytosol] + Taurodeoxycholic acid 3-sulfate [extracellular]. Taurodeoxycholic acid 3-sulfate ABC bile acid transporter (No3), encoded by Abcg2.
- HCO3- [cytosol] + Taurohyocholic acid; N-(3alpha,6alpha,7alpha-Trihydroxy-5beta-cholan-24-oyl)taurine [extracellular] → HCO3- [extracellular] + Taurohyocholic acid; N-(3alpha,6alpha,7alpha-Trihydroxy-5beta-cholan-24-oyl)taurine [cytosol]. taurohyocholic acid transport via bicarbonate countertransport, encoded by Slc51a or Slc51b or Slco1b2.
- ATP + H2O + Taurohyocholic acid; N-(3alpha,6alpha,7alpha-Trihydroxy-5beta-cholan-24-oyl)taurine → pmet_MA-R12294 in the cytosol. taurohyocholic acid ABC bile acid transporter (arm), encoded by Abcb11 or Abcc2 or Abcc3.
- 5.2214e-06 prot_Q9QY30 [cytosol] + pmet_MA-R12294 [cytosol] → ADP [cytosol] + H+ [cytosol] + Pi [cytosol] + Taurohyocholic acid; N-(3alpha,6alpha,7alpha-Trihydroxy-5beta-cholan-24-oyl)taurine [extracellular]. taurohyocholic acid ABC bile acid transporter (No1), encoded by Abcb11.
- 2 Na+ [extracellular] + Taurohyocholic acid; N-(3alpha,6alpha,7alpha-Trihydroxy-5beta-cholan-24-oyl)taurine [extracellular] → 2 Na+ [cytosol] + Taurohyocholic acid; N-(3alpha,6alpha,7alpha-Trihydroxy-5beta-cholan-24-oyl)taurine [cytosol]. taurohyocholic acid transport via sodium cotransport, encoded by Slc10a1 or Slc10a2.
- 5.2214e-06 prot_Q8VI47 [cytosol] + pmet_MA-R12294 [cytosol] → ADP [cytosol] + H+ [cytosol] + Pi [cytosol] + Taurohyocholic acid; N-(3alpha,6alpha,7alpha-Trihydroxy-5beta-cholan-24-oyl)taurine [extracellular]. taurohyocholic acid ABC bile acid transporter (No2), encoded by Abcc2.
- 5.2214e-06 prot_B2RX12 [cytosol] + pmet_MA-R12294 [cytosol] → ADP [cytosol] + H+ [cytosol] + Pi [cytosol] + Taurohyocholic acid; N-(3alpha,6alpha,7alpha-Trihydroxy-5beta-cholan-24-oyl)taurine [extracellular]. taurohyocholic acid ABC bile acid transporter (No3), encoded by Abcc3.
- HCO3- [cytosol] + Tauroursodeoxycholic acid 3-sulfate [extracellular] → HCO3- [extracellular] + Tauroursodeoxycholic acid 3-sulfate [cytosol]. Tauroursodeoxycholic acid 3-sulfate transport via bicarbonate countertransport, encoded by Slco1b2.
- ATP + H2O + Tauroursodeoxycholic acid 3-sulfate → pmet_MA-R12297 in the cytosol. Tauroursodeoxycholic acid 3-sulfate ABC bile acid transporter (arm), encoded by Abcc2 or Abcc3 or Abcc4 or Abcg2.
- 5.2214e-06 prot_Q8VI47 [cytosol] + pmet_MA-R12297 [cytosol] → ADP [cytosol] + H+ [cytosol] + Pi [cytosol] + Tauroursodeoxycholic acid 3-sulfate [extracellular]. Tauroursodeoxycholic acid 3-sulfate ABC bile acid transporter (No1), encoded by Abcc2.
- 5.2214e-06 prot_B2RX12 [cytosol] + pmet_MA-R12297 [cytosol] → ADP [cytosol] + H+ [cytosol] + Pi [cytosol] + Tauroursodeoxycholic acid 3-sulfate [extracellular]. Tauroursodeoxycholic acid 3-sulfate ABC bile acid transporter (No2), encoded by Abcc3.
- 5.2214e-06 prot_Q7TMS5 [cytosol] + pmet_MA-R12297 [cytosol] → ADP [cytosol] + H+ [cytosol] + Pi [cytosol] + Tauroursodeoxycholic acid 3-sulfate [extracellular]. Tauroursodeoxycholic acid 3-sulfate ABC bile acid transporter (No3), encoded by Abcg2.
- HCO3- [cytosol] + Ursocholic acid; 3alpha,7beta,12alpha-Trihydroxy-5beta-cholan-24-oic acid; 3alpha,7beta,12alpha-Trihydroxy-5beta-cholanic acid; 7beta-Hydroxyisocholic acid; 7-Epicholic acid [extracellular] → HCO3- [extracellular] + Ursocholic acid; 3alpha,7beta,12alpha-Trihydroxy-5beta-cholan-24-oic acid; 3alpha,7beta,12alpha-Trihydroxy-5beta-cholanic acid; 7beta-Hydroxyisocholic acid; 7-Epicholic acid [cytosol]. Ursocholic acid transport via bicarbonate countertransport, encoded by Slc51a or Slc51b or Slco1b2.
- ATP + H2O + Ursocholic acid; 3alpha,7beta,12alpha-Trihydroxy-5beta-cholan-24-oic acid; 3alpha,7beta,12alpha-Trihydroxy-5beta-cholanic acid; 7beta-Hydroxyisocholic acid; 7-Epicholic acid → pmet_MA-R12300 in the cytosol. Ursocholic acid ABC bile acid transporter (arm), encoded by Abcb11 or Abcc2 or Abcc3 or Abcc4.
- 5.2214e-06 prot_Q9QY30 [cytosol] + pmet_MA-R12300 [cytosol] → ADP [cytosol] + H+ [cytosol] + Pi [cytosol] + Ursocholic acid; 3alpha,7beta,12alpha-Trihydroxy-5beta-cholan-24-oic acid; 3alpha,7beta,12alpha-Trihydroxy-5beta-cholanic acid; 7beta-Hydroxyisocholic acid; 7-Epicholic acid [extracellular]. Ursocholic acid ABC bile acid transporter (No1), encoded by Abcb11.
- 2 Na+ [extracellular] + Ursocholic acid; 3alpha,7beta,12alpha-Trihydroxy-5beta-cholan-24-oic acid; 3alpha,7beta,12alpha-Trihydroxy-5beta-cholanic acid; 7beta-Hydroxyisocholic acid; 7-Epicholic acid [extracellular] → 2 Na+ [cytosol] + Ursocholic acid; 3alpha,7beta,12alpha-Trihydroxy-5beta-cholan-24-oic acid; 3alpha,7beta,12alpha-Trihydroxy-5beta-cholanic acid; 7beta-Hydroxyisocholic acid; 7-Epicholic acid [cytosol]. Ursocholic acid transport via sodium cotransport, encoded by Slc10a1 or Slc10a2.
- 5.2214e-06 prot_Q8VI47 [cytosol] + pmet_MA-R12300 [cytosol] → ADP [cytosol] + H+ [cytosol] + Pi [cytosol] + Ursocholic acid; 3alpha,7beta,12alpha-Trihydroxy-5beta-cholan-24-oic acid; 3alpha,7beta,12alpha-Trihydroxy-5beta-cholanic acid; 7beta-Hydroxyisocholic acid; 7-Epicholic acid [extracellular]. Ursocholic acid ABC bile acid transporter (No2), encoded by Abcc2.
- 5.2214e-06 prot_B2RX12 [cytosol] + pmet_MA-R12300 [cytosol] → ADP [cytosol] + H+ [cytosol] + Pi [cytosol] + Ursocholic acid; 3alpha,7beta,12alpha-Trihydroxy-5beta-cholan-24-oic acid; 3alpha,7beta,12alpha-Trihydroxy-5beta-cholanic acid; 7beta-Hydroxyisocholic acid; 7-Epicholic acid [extracellular]. Ursocholic acid ABC bile acid transporter (No3), encoded by Abcc3.
- HCO3- [cytosol] + Ursodeoxycholic acid 3-sulfate [extracellular] → HCO3- [extracellular] + Ursodeoxycholic acid 3-sulfate [cytosol]. Ursodeoxycholic acid 3-sulfate transport via bicarbonate countertransport, encoded by Slco1b2.
- ATP + H2O + Ursodeoxycholic acid 3-sulfate → pmet_MA-R12303 in the cytosol. Ursodeoxycholic acid 3-sulfate ABC bile acid transporter (arm), encoded by Abcc2 or Abcc3 or Abcc4 or Abcg2.